A KEGG organism pathway
Organism: Achromobacter sp. AONIH1 (Prokaryotes > Bacteria > Betaproteobacteria > Achromobacter)
Projected from a reference pathway through KEGG orthologs, so not all of it need apply to this organism.

[Interactions and regulation (reference wiring, genes placed by orthology)]
ptsP activates C2U31_16840 [ptsH] by phosphorylation.
C2U31_16840 [ptsH] activates C2U31_29345 [celB] and C2U31_16835 [manXa] by phosphorylation.
C2U31_16835 [manXa] is linked to D-Mannose 6-phosphate (relation type not given).
C2U31_29345 [celB] is linked to N,N'-Diacetylchitobiose 6'-phosphate/6-Phospho-beta-D-glucosyl-(1,4)-D-glucose (relation type not given).
ptsP activates ptsP/C2U31_16840 [ptsH] by phosphorylation.
ptsP/C2U31_16840 [ptsH] activates C2U31_25330 [fruA] by phosphorylation.
D-Mannose is linked to C2U31_16835 [manXa] (relation type not given).
pfkB is linked to beta-D-Fructose 1,6-bisphosphate (relation type not given).
Nitrogen is linked to C2U31_03030 [ptsN] (relation type not given).
Cellobiose/Chitobiose is linked to C2U31_29345 [celB] (relation type not given).

[Genes]
ptsP (C2U31_16845): phosphoenolpyruvate--protein phosphotransferase [K08483; EC 2.7.3.9]
C2U31_16840: HPr family phosphocarrier protein [K02784]
C2U31_29345: PTS sugar transporter subunit IIC [K02761]
C2U31_16835: PTS mannose transporter subunit IIA [K02793; EC 2.7.1.191]
ptsP (C2U31_25320): phosphoenolpyruvate--protein phosphotransferase [K23993; EC 2.7.3.9, 2.7.1.202]
C2U31_25330: PTS fructose transporter subunit EIIBC [K02770; EC 2.7.1.202]
pfkB (C2U31_25325): 1-phosphofructokinase [K00882; EC 2.7.1.56]
C2U31_03030: PTS sugar transporter subunit IIA [K02806; EC 2.7.1.-]

Name of this pathway: Phosphotransferase system (PTS) - Achromobacter sp. AONIH1
KEGG pathway achr02060
Class: Environmental Information Processing > Membrane transport
